gamma-resorcylate degradation II in an organism or community that the file does not name
Subsystem of MGYG000308428.gff (ParkinsonLab/ChickenGIT_modeling), a genome-scale metabolic model of an organism or community that the file does not name. It holds 3 reactions and 1 gene.

reaction | equation | compartment | EC | gene rule | PMID
3-oxoadipate:NAD+ oxidoreductase | H+ + NADH + Maleylacetate -> NAD + 3-Oxoadipate | cytosol | 1.3.1.32 | MGYG000308428_58_14048_15466 | -
3-oxoadipate:NADP+ oxidoreductase | H+ + NADPH + Maleylacetate -> NADP + 3-Oxoadipate | cytosol | 1.3.1.32 | MGYG000308428_58_14048_15466 | -
maleylacetate reductase | H+ + NADH + 5-Methylmaleylacetate -> NAD + 2-Methyl-3-oxoadipate | cytosol | 1.3.1.32 | MGYG000308428_58_14048_15466 | -